Cardiolipin Biosynthesis CL(16:0/18:4(6Z,9Z,12Z,15Z)/20:5(5Z,8Z,11Z,14Z,17Z)/20:5(5Z,8Z,11Z,14Z,17Z)) (SMP0243802)

Organism: Homo sapiens
Category: Metabolite Pathway / Metabolic

Summary:
Cardiolipin (CL) is an important component of the inner mitochondrial membrane where it constitutes about 20% of the total lipid composition. It is essential for the optimal function of numerous enzymes that are involved in mitochondrial energy metabolism (Wikipedia). Cardiolipin biosynthesis occurs mainly in the mitochondria, but there also exists an alternative synthesis route for CDP-diacylglycerol that takes place in the endoplasmic reticulum. This second route may supplement this pathway. All membrane-localized enzymes are coloured dark green in the image. First, dihydroxyacetone phosphate (or glycerone phosphate) from glycolysis is used by the cytosolic enzyme glycerol-3-phosphate dehydrogenase [NAD(+)] to synthesize sn-glycerol 3-phosphate. Second, the mitochondrial outer membrane enzyme glycerol-3-phosphate acyltransferase esterifies an acyl-group to the sn-1 position of sn-glycerol 3-phosphate to form 1-acyl-sn-glycerol 3-phosphate (lysophosphatidic acid or LPA). Third, the enzyme 1-acyl-sn-glycerol-3-phosphate acyltransferase converts LPA into phosphatidic acid (PA or 1,2-diacyl-sn-glycerol 3-phosphate) by esterifying an acyl-group to the sn-2 position of the glycerol backbone. PA is then transferred to the inner mitochondrial membrane to continue cardiolipin synthesis. Fourth, magnesium-dependent phosphatidate cytidylyltransferase catalyzes the conversion of PA into CDP-diacylglycerol. Fifth, CDP-diacylglycerol--glycerol-3-phosphate 3-phosphatidyltransferase synthesizes phosphatidylglycerophosphate (PGP). Sixth, phosphatidylglycerophosphatase and protein-tyrosine phosphatase dephosphorylates PGP to form phosphatidylglycerol (PG). Last, cardiolipin synthase catalyzes the synthesis of cardiolipin by transferring a phosphatidyl group from a second CDP-diacylglycerol to PG. It requires a divalent metal cation cofactor.

Reactions among these elements:
1. Dihydroxyacetone phosphate + NADH => Glycerol 3-phosphate + NAD; catalysed by Glycerol-3-phosphate dehydrogenase [NAD(+)], cytoplasmic (GPD1)
2. LysoPA(16:0/0:0) + Stearidonoyl-CoA => Coenzyme A + PA(16:0/18:4(6Z,9Z,12Z,15Z)); catalysed by 1-Acyl-sn-glycerol-3-phosphate acyltransferase epsilon

Proteins:
Glycerol-3-phosphate dehydrogenase [NAD(+)], cytoplasmic (GPD1, P21695); 1-Acyl-sn-glycerol-3-phosphate acyltransferase epsilon (AGPAT5, Q9NUQ2); Phosphatidate cytidylyltransferase 2 (CDS2, O95674); CDP-diacylglycerol--glycerol-3-phosphate 3-phosphatidyltransferase, mitochondrial (PGS1, Q32NB8); Phosphatidylglycerophosphatase and protein-tyrosine phosphatase 1 (PTPMT1, Q8WUK0); Cardiolipin synthase (CRLS1, Q9UJA2); Glycerol-3-phosphate acyltransferase

Genes in the diagram:
GPAM

Metabolites:
CDP-DG(20:5(5Z,8Z,11Z,14Z,17Z)/20:5(5Z,8Z,11Z,14Z,17Z)); Coenzyme A; Cytidine monophosphate; Cytidine triphosphate; Dihydroxyacetone phosphate; Glycerol 3-phosphate; Hydrogen Ion; LysoPA(16:0/0:0); NAD; NADH; PA(16:0/18:4(6Z,9Z,12Z,15Z)); PG(16:0/16:0); Phosphate; Pyrophosphate; Stearidonoyl-CoA; Water

References:
PMID 16678169, PMID 21173190, PMID 22409430, PMID 18238778, PMID 16460752, PMID 24549054, PMID 7772607, PMID 14702039, PMID 17974005